One subsystem of iML1515_TRBA (SchubertP/DeleteriousGenes), a genome-scale metabolic model of Escherichia coli str. K-12 substr. MG1655: 3761 reactions and 1466 genes (part 27 of 29).
The model file names no subsystems; reactions are grouped by the subsystem or pathway that their identifiers have in BiGG, VMH, KEGG or MetaCyc, so a group may be only a fragment of its pathway.

3377. MCTP1Bpp_iso1_enzyme concentration (µmol)
   macromolecule b0925 (P22525) [periplasm] + 56.2954 fwd efficiency MCTP1Bpp_iso1_enzyme [cytosol] -> 0.615 compartment density for p [periplasm] + 0.615 compartment density for cell [cell]
   Genes: ldtD [b0925]

3378. FBP_iso3_enzyme concentration (µmol)
   2 macromolecule b3925 (P0A9C9) [cytosol] + 12.3869 fwd efficiency FBP_iso3_enzyme [cytosol] -> 0.672 compartment density for c [cytosol] + 0.672 compartment density for cell [cell]
   Genes: glpX [b3925]

3379. PSCLYStex_iso3_enzyme concentration (µmol)
   macromolecule b1377 (P77747) [outer membrane] + 47.52 fwd efficiency PSCLYStex_iso3_enzyme [cytosol] + 47.52 rev efficiency PSCLYStex_iso3_enzyme [cytosol] -> 0.377 compartment density for om [outer membrane] + 0.377 compartment density for cell [cell]
   Genes: ompN [b1377]

3380. ACPS1_iso2_enzyme concentration (µmol)
   macromolecule b3475 (P37623) [cytosol] + 10.3435 fwd efficiency ACPS1_iso2_enzyme [cytosol] -> 0.195 compartment density for c [cytosol] + 0.195 compartment density for cell [cell]
   Genes: acpT [b3475]

3381. NDPK8_iso2_enzyme concentration (µmol)
   4 macromolecule b2518 (P0A763) [cytosol] + 75.1649 fwd efficiency NDPK8_iso2_enzyme [cytosol] + 67.6485 rev efficiency NDPK8_iso2_enzyme [cytosol] -> 0.572 compartment density for c [cytosol] + 0.572 compartment density for cell [cell]
   Genes: ndk [b2518]

3382. DDPA_iso3_enzyme concentration (µmol)
   2 macromolecule b2601 (P00888) [cytosol] + 14.1661 fwd efficiency DDPA_iso3_enzyme [cytosol] -> 0.712 compartment density for c [cytosol] + 0.712 compartment density for cell [cell]
   Genes: aroF [b2601]

3383. TSULabcpp_iso1_enzyme concentration (µmol)
   2 macromolecule b2422 (P16676) [inner membrane] + macromolecule b2423 (P0AEB0) [inner membrane] + macromolecule b2424 (P16701) [inner membrane] + 50 macromolecule b2425 (P16700) [inner membrane] + 39.6 fwd efficiency TSULabcpp_iso1_enzyme [cytosol] -> 18.198 compartment density for im [inner membrane] + 18.198 compartment density for cell [cell]
   Genes: cysA [b2422] and cysW [b2423] and cysU [b2424] and cysP [b2425]

3384. GALCTt2rpp_iso1_enzyme concentration (µmol)
   macromolecule b2789 (Q46916) [inner membrane] + 15.84 fwd efficiency GALCTt2rpp_iso1_enzyme [cytosol] + 15.84 rev efficiency GALCTt2rpp_iso1_enzyme [cytosol] -> 0.45 compartment density for im [inner membrane] + 0.45 compartment density for cell [cell]
   Genes: gudP [b2789]

3385. PEAMNtex_iso3_enzyme concentration (µmol)
   macromolecule b1377 (P77747) [outer membrane] + 47.52 fwd efficiency PEAMNtex_iso3_enzyme [cytosol] + 47.52 rev efficiency PEAMNtex_iso3_enzyme [cytosol] -> 0.377 compartment density for om [outer membrane] + 0.377 compartment density for cell [cell]
   Genes: ompN [b1377]

3386. MLTGY4pp_iso7_enzyme concentration (µmol)
   macromolecule b2963 (P0C066) [periplasm] + 21.8117 fwd efficiency MLTGY4pp_iso7_enzyme [cytosol] -> 0.359 compartment density for p [periplasm] + 0.359 compartment density for cell [cell]
   Genes: mltC [b2963]

3387. DB4PS_enzyme concentration (µmol)
   2 macromolecule b3041 (P0A7J0) [cytosol] + 0.718563 fwd efficiency DB4PS_enzyme [cytosol] -> 0.434 compartment density for c [cytosol] + 0.434 compartment density for cell [cell]
   Genes: ribB [b3041]

3388. R5PP_iso5_enzyme concentration (µmol)
   macromolecule b3697 (P0A8Y5) [cytosol] + 32.8522 fwd efficiency R5PP_iso5_enzyme [cytosol] -> 0.27 compartment density for c [cytosol] + 0.27 compartment density for cell [cell]
   Genes: yidA [b3697]

3389. COBALT2t3pp_iso2_enzyme concentration (µmol)
   2 macromolecule b3915 (P69380) [inner membrane] + 15.84 fwd efficiency COBALT2t3pp_iso2_enzyme [cytosol] -> 0.6 compartment density for im [inner membrane] + 0.6 compartment density for cell [cell]
   Genes: fieF [b3915]

3390. CYSS_iso1_enzyme concentration (µmol)
   2 macromolecule b2414 (P0ABK5) [cytosol] + 1.00987 fwd efficiency CYSS_iso1_enzyme [cytosol] -> 0.646 compartment density for c [cytosol] + 0.646 compartment density for cell [cell]
   Genes: cysK [b2414]

3391. DAPDC_enzyme concentration (µmol)
   2 macromolecule b2838 (P00861) [cytosol] + 141.242 fwd efficiency DAPDC_enzyme [cytosol] -> 0.84 compartment density for c [cytosol] + 0.84 compartment density for cell [cell]
   Genes: lysA [b2838]

3392. CDAPPA120_enzyme concentration (µmol)
   macromolecule b3918 (P06282) [cytosol] + 8.33184 fwd efficiency CDAPPA120_enzyme [cytosol] -> 0.251 compartment density for c [cytosol] + 0.251 compartment density for cell [cell]
   Genes: cdh [b3918]

3393. MALt2_2pp_enzyme concentration (µmol)
   macromolecule b3528 (P0A830) [inner membrane] + 15.84 fwd efficiency MALt2_2pp_enzyme [cytosol] -> 0.428 compartment density for im [inner membrane] + 0.428 compartment density for cell [cell]
   Genes: dctA [b3528]

3394. L_LACD2_iso1_enzyme concentration (µmol)
   macromolecule b0306 (P77252) [cytosol] + macromolecule b0307 (P77536) [cytosol] + macromolecule b0308 (P77433) [cytosol] + 22.2235 fwd efficiency L_LACD2_iso1_enzyme [cytosol] -> 0.945 compartment density for c [cytosol] + 0.945 compartment density for cell [cell]
   Genes: ykgE [b0306] and ykgF [b0307] and ykgG [b0308]

3395. PPDOy_enzyme concentration (µmol)
   macromolecule b0325 (P75691) [cytosol] + 25.5499 fwd efficiency PPDOy_enzyme [cytosol] -> 0.349 compartment density for c [cytosol] + 0.349 compartment density for cell [cell]
   Genes: yahK [b0325]

3396. DURIt2pp_iso1_enzyme concentration (µmol)
   macromolecule b2393 (P0AFF2) [inner membrane] + 15.84 fwd efficiency DURIt2pp_iso1_enzyme [cytosol] -> 0.4 compartment density for im [inner membrane] + 0.4 compartment density for cell [cell]
   Genes: nupC [b2393]

3397. ALAR_iso2_enzyme concentration (µmol)
   2 macromolecule b4053 (P0A6B4) [cytosol] + 405.324 fwd efficiency ALAR_iso2_enzyme [cytosol] + 405.324 rev efficiency ALAR_iso2_enzyme [cytosol] -> 0.718 compartment density for c [cytosol] + 0.718 compartment density for cell [cell]
   Genes: alr [b4053]

3398. CDGUNPD_iso5_enzyme concentration (µmol)
   macromolecule b3525 (P37646) [cytosol] + 5.35392 fwd efficiency CDGUNPD_iso5_enzyme [cytosol] -> 0.255 compartment density for c [cytosol] + 0.255 compartment density for cell [cell]
   Genes: pdeH [b3525]

3399. PERD_enzyme concentration (µmol)
   2 macromolecule b2320 (P05459) [cytosol] + 0.0903323 fwd efficiency PERD_enzyme [cytosol] + 8.12991 rev efficiency PERD_enzyme [cytosol] -> 0.756 compartment density for c [cytosol] + 0.756 compartment density for cell [cell]
   Genes: pdxB [b2320]

3400. MDDCP2pp_iso2_enzyme concentration (µmol)
   2 macromolecule b0632 (P0AEB2) [periplasm] + 85.2826 fwd efficiency MDDCP2pp_iso2_enzyme [cytosol] -> 0.806 compartment density for p [periplasm] + 0.806 compartment density for cell [cell]
   Genes: dacA [b0632]

3401. GAL1Ptex_iso4_enzyme concentration (µmol)
   3 macromolecule b2215 (P06996) [outer membrane] + 435.6 fwd efficiency GAL1Ptex_iso4_enzyme [cytosol] + 435.6 rev efficiency GAL1Ptex_iso4_enzyme [cytosol] -> 1.101 compartment density for om [outer membrane] + 1.101 compartment density for cell [cell]
   Genes: ompC [b2215]

3402. FE3tex_iso2_enzyme concentration (µmol)
   3 macromolecule b0929 (P02931) [outer membrane] + 435.6 fwd efficiency FE3tex_iso2_enzyme [cytosol] + 435.6 rev efficiency FE3tex_iso2_enzyme [cytosol] -> 1.086 compartment density for om [outer membrane] + 1.086 compartment density for cell [cell]
   Genes: ompF [b0929]

3403. HG2tex_iso4_enzyme concentration (µmol)
   3 macromolecule b2215 (P06996) [outer membrane] + 435.6 rev efficiency HG2tex_iso4_enzyme [cytosol] -> 1.101 compartment density for om [outer membrane] + 1.101 compartment density for cell [cell]
   Genes: ompC [b2215]

3404. Zn2tex_iso4_enzyme concentration (µmol)
   3 macromolecule b2215 (P06996) [outer membrane] + 900 fwd efficiency Zn2tex_iso4_enzyme [cytosol] + 435.6 rev efficiency Zn2tex_iso4_enzyme [cytosol] -> 1.101 compartment density for om [outer membrane] + 1.101 compartment density for cell [cell]
   Genes: ompC [b2215]

3405. GAMAN6Ptex_iso1_enzyme concentration (µmol)
   3 macromolecule b0241 (P02932) [outer membrane] + 110.88 fwd efficiency GAMAN6Ptex_iso1_enzyme [cytosol] + 110.88 rev efficiency GAMAN6Ptex_iso1_enzyme [cytosol] -> 1.053 compartment density for om [outer membrane] + 1.053 compartment density for cell [cell]
   Genes: phoE [b0241]

3406. AM3PA_enzyme concentration (µmol)
   macromolecule b0110 (P13016) [cytosol] + 8.66448 fwd efficiency AM3PA_enzyme [cytosol] -> 0.183 compartment density for c [cytosol] + 0.183 compartment density for cell [cell]
   Genes: ampD [b0110]

3407. DAGK180_enzyme concentration (µmol)
   3 macromolecule b4042 (P0ABN1) [cytosol] + 6.70032 fwd efficiency DAGK180_enzyme [cytosol] -> 0.366 compartment density for c [cytosol] + 0.366 compartment density for cell [cell]
   Genes: dgkA [b4042]

3408. COBALT2tex_iso4_enzyme concentration (µmol)
   3 macromolecule b2215 (P06996) [outer membrane] + 900 fwd efficiency COBALT2tex_iso4_enzyme [cytosol] + 435.6 rev efficiency COBALT2tex_iso4_enzyme [cytosol] -> 1.101 compartment density for om [outer membrane] + 1.101 compartment density for cell [cell]
   Genes: ompC [b2215]

3409. GLCDpp_iso2_enzyme concentration (µmol)
   macromolecule b0837 (P75804) [inner membrane] + 15.84 fwd efficiency GLCDpp_iso2_enzyme [cytosol] -> 0.371 compartment density for im [inner membrane] + 0.371 compartment density for cell [cell]
   Genes: yliI [b0837]

3410. CTECOAI8_enzyme concentration (µmol)
   macromolecule b3846 (P21177) [cytosol] + 39.4574 fwd efficiency CTECOAI8_enzyme [cytosol] + 39.4574 rev efficiency CTECOAI8_enzyme [cytosol] -> 0.729 compartment density for c [cytosol] + 0.729 compartment density for cell [cell]
   Genes: fadB [b3846]

3411. NO3R1pp_iso2_enzyme concentration (µmol)
   macromolecule b1465 (P0AF32) [inner membrane] + macromolecule b1466 (P19317) [inner membrane] + macromolecule b1467 (P19318) [inner membrane] + macromolecule b1468 (P19319) [inner membrane] + 15.84 fwd efficiency NO3R1pp_iso2_enzyme [cytosol] -> 2.217 compartment density for im [inner membrane] + 2.217 compartment density for cell [cell]
   Genes: narV [b1465] and narW [b1466] and narY [b1467] and narZ [b1468]

3412. ARGSS_enzyme concentration (µmol)
   4 macromolecule b3172 (P0A6E4) [cytosol] + 21.22 fwd efficiency ARGSS_enzyme [cytosol] -> 1.788 compartment density for c [cytosol] + 1.788 compartment density for cell [cell]
   Genes: argG [b3172]

3413. FEENTERR4_enzyme concentration (µmol)
   macromolecule b3070 (Q46871) [cytosol] + 57.9744 fwd efficiency FEENTERR4_enzyme [cytosol] -> 0.254 compartment density for c [cytosol] + 0.254 compartment density for cell [cell]
   Genes: nfeF [b3070]

3414. FE3tex_iso4_enzyme concentration (µmol)
   3 macromolecule b2215 (P06996) [outer membrane] + 435.6 fwd efficiency FE3tex_iso4_enzyme [cytosol] + 435.6 rev efficiency FE3tex_iso4_enzyme [cytosol] -> 1.101 compartment density for om [outer membrane] + 1.101 compartment density for cell [cell]
   Genes: ompC [b2215]

3415. XYLtex_iso4_enzyme concentration (µmol)
   3 macromolecule b2215 (P06996) [outer membrane] + 609.84 fwd efficiency XYLtex_iso4_enzyme [cytosol] + 609.84 rev efficiency XYLtex_iso4_enzyme [cytosol] -> 1.101 compartment density for om [outer membrane] + 1.101 compartment density for cell [cell]
   Genes: ompC [b2215]

3416. ACNAMtex_iso3_enzyme concentration (µmol)
   macromolecule b4311 (P69856) [outer membrane] + 15.84 fwd efficiency ACNAMtex_iso3_enzyme [cytosol] + 15.84 rev efficiency ACNAMtex_iso3_enzyme [cytosol] -> 0.238 compartment density for om [outer membrane] + 0.238 compartment density for cell [cell]
   Genes: nanC [b4311]

3417. MLDCP3App_iso5_enzyme concentration (µmol)
   macromolecule b1990 (P39176) [periplasm] + 27.1814 fwd efficiency MLDCP3App_iso5_enzyme [cytosol] -> 0.31 compartment density for p [periplasm] + 0.31 compartment density for cell [cell]
   Genes: ldtA [b1990]

3418. HEPT3_enzyme concentration (µmol)
   macromolecule b3632 (P25742) [cytosol] + 24.3144 fwd efficiency HEPT3_enzyme [cytosol] -> 0.344 compartment density for c [cytosol] + 0.344 compartment density for cell [cell]
   Genes: waaQ [b3632]

3419. DPR_iso1_enzyme concentration (µmol)
   macromolecule b0425 (P0A9J4) [cytosol] + 2.88535 fwd efficiency DPR_iso1_enzyme [cytosol] -> 0.303 compartment density for c [cytosol] + 0.303 compartment density for cell [cell]
   Genes: panE [b0425]

3420. NTPTP1_enzyme concentration (µmol)
   6 macromolecule b0160 (P15723) [cytosol] + 84.9658 fwd efficiency NTPTP1_enzyme [cytosol] -> 3.03 compartment density for c [cytosol] + 3.03 compartment density for cell [cell]
   Genes: dgt [b0160]

3421. NACtex_iso1_enzyme concentration (µmol)
   3 macromolecule b0241 (P02932) [outer membrane] + 110.88 fwd efficiency NACtex_iso1_enzyme [cytosol] + 110.88 rev efficiency NACtex_iso1_enzyme [cytosol] -> 1.053 compartment density for om [outer membrane] + 1.053 compartment density for cell [cell]
   Genes: phoE [b0241]

3422. NTP3_iso5_enzyme concentration (µmol)
   macromolecule b4161 (P39286) [cytosol] + 12.5928 fwd efficiency NTP3_iso5_enzyme [cytosol] -> 0.35 compartment density for c [cytosol] + 0.35 compartment density for cell [cell]
   Genes: rsgA [b4161]

3423. MDDCP3pp_iso1_enzyme concentration (µmol)
   macromolecule b0376 (P0AD70) [periplasm] + 381.221 fwd efficiency MDDCP3pp_iso1_enzyme [cytosol] -> 0.385 compartment density for p [periplasm] + 0.385 compartment density for cell [cell]
   Genes: ampH [b0376]

3424. DCAtex_iso3_enzyme concentration (µmol)
   macromolecule b1377 (P77747) [outer membrane] + 47.52 fwd efficiency DCAtex_iso3_enzyme [cytosol] + 47.52 rev efficiency DCAtex_iso3_enzyme [cytosol] -> 0.377 compartment density for om [outer membrane] + 0.377 compartment density for cell [cell]
   Genes: ompN [b1377]

3425. TYRtex_iso3_enzyme concentration (µmol)
   macromolecule b1377 (P77747) [outer membrane] + 47.52 fwd efficiency TYRtex_iso3_enzyme [cytosol] + 47.52 rev efficiency TYRtex_iso3_enzyme [cytosol] -> 0.377 compartment density for om [outer membrane] + 0.377 compartment density for cell [cell]
   Genes: ompN [b1377]

3426. RIBabcpp_iso3_enzyme concentration (µmol)
   50 macromolecule b4227 (P39325) [inner membrane] + macromolecule b4230 (P39328) [inner membrane] + macromolecule b4231 (P37772) [inner membrane] + macromolecule b4485 (Q6BEX0) [inner membrane] + 39.6 fwd efficiency RIBabcpp_iso3_enzyme [cytosol] -> 17.072 compartment density for im [inner membrane] + 17.072 compartment density for cell [cell]
   Genes: ytfQ [b4227] and ytfT [b4230] and yjfF [b4231] and ytfR [b4485]

3427. PEAMNtex_iso1_enzyme concentration (µmol)
   3 macromolecule b0241 (P02932) [outer membrane] + 110.88 fwd efficiency PEAMNtex_iso1_enzyme [cytosol] + 110.88 rev efficiency PEAMNtex_iso1_enzyme [cytosol] -> 1.053 compartment density for om [outer membrane] + 1.053 compartment density for cell [cell]
   Genes: phoE [b0241]

3428. HXPRT_iso1_enzyme concentration (µmol)
   4 macromolecule b0125 (P0A9M2) [cytosol] + 25.7242 fwd efficiency HXPRT_iso1_enzyme [cytosol] -> 0.712 compartment density for c [cytosol] + 0.712 compartment density for cell [cell]
   Genes: hpt [b0125]

3429. CRNDabcpp_enzyme concentration (µmol)
   2 macromolecule b2677 (P14175) [inner membrane] + 2 macromolecule b2678 (P14176) [inner membrane] + 50 macromolecule b2679 (P0AFM2) [inner membrane] + 39.6 fwd efficiency CRNDabcpp_enzyme [cytosol] -> 18.008 compartment density for im [inner membrane] + 18.008 compartment density for cell [cell]
   Genes: proV [b2677] and proW [b2678] and proX [b2679]

3430. LALALGLUtpp_iso2_enzyme concentration (µmol)
   macromolecule b1634 (P77304) [inner membrane] + 15.84 fwd efficiency LALALGLUtpp_iso2_enzyme [cytosol] -> 0.5 compartment density for im [inner membrane] + 0.5 compartment density for cell [cell]
   Genes: dtpA [b1634]

3431. PRASCSi_enzyme concentration (µmol)
   3 macromolecule b2476 (P0A7D7) [cytosol] + 24.5163 fwd efficiency PRASCSi_enzyme [cytosol] -> 0.711 compartment density for c [cytosol] + 0.711 compartment density for cell [cell]
   Genes: purC [b2476]

3432. CRNtex_iso2_enzyme concentration (µmol)
   3 macromolecule b0929 (P02931) [outer membrane] + 586.08 fwd efficiency CRNtex_iso2_enzyme [cytosol] + 586.08 rev efficiency CRNtex_iso2_enzyme [cytosol] -> 1.086 compartment density for om [outer membrane] + 1.086 compartment density for cell [cell]
   Genes: ompF [b0929]

3433. ECAP1pp_enzyme concentration (µmol)
   macromolecule b3785 (P0AG00) [periplasm] + macromolecule b3793 (P27835) [periplasm] + 8.82288 fwd efficiency ECAP1pp_enzyme [cytosol] -> 0.798 compartment density for p [periplasm] + 0.798 compartment density for cell [cell]
   Genes: wzzE [b3785] and wzyE [b3793]

3434. PLIPA1G120pp_enzyme concentration (µmol)
   2 macromolecule b3821 (P0A921) [periplasm] + 232.373 fwd efficiency PLIPA1G120pp_enzyme [cytosol] -> 0.578 compartment density for p [periplasm] + 0.578 compartment density for cell [cell]
   Genes: pldA [b3821]

3435. GLUtex_iso4_enzyme concentration (µmol)
   3 macromolecule b2215 (P06996) [outer membrane] + 435.6 fwd efficiency GLUtex_iso4_enzyme [cytosol] + 435.6 rev efficiency GLUtex_iso4_enzyme [cytosol] -> 1.101 compartment density for om [outer membrane] + 1.101 compartment density for cell [cell]
   Genes: ompC [b2215]

3436. 3AMPtex_iso1_enzyme concentration (µmol)
   3 macromolecule b0241 (P02932) [outer membrane] + 110.88 fwd efficiency 3AMPtex_iso1_enzyme [cytosol] + 110.88 rev efficiency 3AMPtex_iso1_enzyme [cytosol] -> 1.053 compartment density for om [outer membrane] + 1.053 compartment density for cell [cell]
   Genes: phoE [b0241]

3437. ALLabcpp_enzyme concentration (µmol)
   2 macromolecule b4086 (P32720) [inner membrane] + macromolecule b4087 (P32721) [inner membrane] + 50 macromolecule b4088 (P39265) [inner membrane] + 39.6 fwd efficiency ALLabcpp_enzyme [cytosol] -> 16.712 compartment density for im [inner membrane] + 16.712 compartment density for cell [cell]
   Genes: alsC [b4086] and alsA [b4087] and alsB [b4088]

3438. LALADGLUtpp_iso1_enzyme concentration (µmol)
   macromolecule b0709 (P75742) [inner membrane] + 15.84 fwd efficiency LALADGLUtpp_iso1_enzyme [cytosol] -> 0.493 compartment density for im [inner membrane] + 0.493 compartment density for cell [cell]
   Genes: dtpD [b0709]

3439. PPAtex_iso1_enzyme concentration (µmol)
   3 macromolecule b0241 (P02932) [outer membrane] + 110.88 fwd efficiency PPAtex_iso1_enzyme [cytosol] + 110.88 rev efficiency PPAtex_iso1_enzyme [cytosol] -> 1.053 compartment density for om [outer membrane] + 1.053 compartment density for cell [cell]
   Genes: phoE [b0241]

3440. NTP3_iso3_enzyme concentration (µmol)
   macromolecule b2918 (P27254) [cytosol] + 5.36976 fwd efficiency NTP3_iso3_enzyme [cytosol] -> 0.331 compartment density for c [cytosol] + 0.331 compartment density for cell [cell]
   Genes: argK [b2918]

3441. UDPGPpp_enzyme concentration (µmol)
   macromolecule b0480 (P07024) [periplasm] + 265.415 fwd efficiency UDPGPpp_enzyme [cytosol] -> 0.55 compartment density for p [periplasm] + 0.55 compartment density for cell [cell]
   Genes: ushA [b0480]

3442. TRPAS2_enzyme concentration (µmol)
   4 macromolecule b3708 (P0A853) [cytosol] + 24.647 fwd efficiency TRPAS2_enzyme [cytosol] + 2.4647 rev efficiency TRPAS2_enzyme [cytosol] -> 1.884 compartment density for c [cytosol] + 1.884 compartment density for cell [cell]
   Genes: tnaA [b3708]

3443. NMNAT_iso1_enzyme concentration (µmol)
   macromolecule b0639 (P0A752) [cytosol] + 1.53648 fwd efficiency NMNAT_iso1_enzyme [cytosol] -> 0.213 compartment density for c [cytosol] + 0.213 compartment density for cell [cell]
   Genes: nadD [b0639]

3444. FEROpp_iso1_enzyme concentration (µmol)
   macromolecule b0123 (P36649) [periplasm] + 23.1898 fwd efficiency FEROpp_iso1_enzyme [cytosol] -> 0.516 compartment density for p [periplasm] + 0.516 compartment density for cell [cell]
   Genes: cueO [b0123]

3445. 2HESR_iso1_enzyme concentration (µmol)
   2 macromolecule b2302 (P77526) [cytosol] + 16.7587 fwd efficiency 2HESR_iso1_enzyme [cytosol] -> 0.43 compartment density for c [cytosol] + 0.43 compartment density for cell [cell]
   Genes: yfcG [b2302]

3446. MPTG_iso4_enzyme concentration (µmol)
   macromolecule b0089 (P0ABG4) [inner membrane] + macromolecule b1069 (P0AF16) [inner membrane] + 2 macromolecule b3396 (P02918) [inner membrane] + 58.2462 fwd efficiency MPTG_iso4_enzyme [cytosol] -> 2.625 compartment density for im [inner membrane] + 2.625 compartment density for cell [cell]
   Genes: ftsW [b0089] and murJ [b1069] and mrcA [b3396]

3447. ACONTb_iso1_enzyme concentration (µmol)
   2 macromolecule b0118 (P36683) [cytosol] + 84.387 fwd efficiency ACONTb_iso1_enzyme [cytosol] + 10.8498 rev efficiency ACONTb_iso1_enzyme [cytosol] -> 1.73 compartment density for c [cytosol] + 1.73 compartment density for cell [cell]
   Genes: acnB [b0118]

3448. LPLIPAL2E180_enzyme concentration (µmol)
   macromolecule b3825 (P07000) [cytosol] + 25.5499 fwd efficiency LPLIPAL2E180_enzyme [cytosol] -> 0.34 compartment density for c [cytosol] + 0.34 compartment density for cell [cell]
   Genes: pldB [b3825]

3449. ACALD_iso2_enzyme concentration (µmol)
   40 macromolecule b1241 (P0A9Q7) [cytosol] + 13642 fwd efficiency ACALD_iso2_enzyme [cytosol] + 17032 rev efficiency ACALD_iso2_enzyme [cytosol] -> 35.64 compartment density for c [cytosol] + 35.64 compartment density for cell [cell]
   Genes: adhE [b1241]

3450. HYD2pp_iso2_enzyme concentration (µmol)
   2 macromolecule b2994 (P0ACE0) [inner membrane] + 2 macromolecule b2995 (P37180) [inner membrane] + 2 macromolecule b2996 (P0AAJ8) [inner membrane] + 2 macromolecule b2997 (P69741) [inner membrane] + 15.84 fwd efficiency HYD2pp_iso2_enzyme [cytosol] -> 3.318 compartment density for im [inner membrane] + 3.318 compartment density for cell [cell]
   Genes: hybC [b2994] and hybB [b2995] and hybA [b2996] and hybO [b2997]

3451. FE3DHBZS3R_enzyme concentration (µmol)
   macromolecule b3070 (Q46871) [cytosol] + 191.49 fwd efficiency FE3DHBZS3R_enzyme [cytosol] -> 0.254 compartment density for c [cytosol] + 0.254 compartment density for cell [cell]
   Genes: nfeF [b3070]

3452. MALDtex_iso3_enzyme concentration (µmol)
   macromolecule b1377 (P77747) [outer membrane] + 47.52 fwd efficiency MALDtex_iso3_enzyme [cytosol] + 47.52 rev efficiency MALDtex_iso3_enzyme [cytosol] -> 0.377 compartment density for om [outer membrane] + 0.377 compartment density for cell [cell]
   Genes: ompN [b1377]

3453. FUSAtex_iso2_enzyme concentration (µmol)
   3 macromolecule b0929 (P02931) [outer membrane] + 586.08 rev efficiency FUSAtex_iso2_enzyme [cytosol] -> 1.086 compartment density for om [outer membrane] + 1.086 compartment density for cell [cell]
   Genes: ompF [b0929]

3454. SPODM_iso1_enzyme concentration (µmol)
   2 macromolecule b1656 (P0AGD3) [cytosol] + 120.637 fwd efficiency SPODM_iso1_enzyme [cytosol] -> 0.386 compartment density for c [cytosol] + 0.386 compartment density for cell [cell]
   Genes: sodB [b1656]

3455. H2tex_iso2_enzyme concentration (µmol)
   3 macromolecule b0929 (P02931) [outer membrane] + 586.08 fwd efficiency H2tex_iso2_enzyme [cytosol] + 586.08 rev efficiency H2tex_iso2_enzyme [cytosol] -> 1.086 compartment density for om [outer membrane] + 1.086 compartment density for cell [cell]
   Genes: ompF [b0929]

3456. PLIPA2A160pp_enzyme concentration (µmol)
   2 macromolecule b3821 (P0A921) [periplasm] + 232.373 fwd efficiency PLIPA2A160pp_enzyme [cytosol] -> 0.578 compartment density for p [periplasm] + 0.578 compartment density for cell [cell]
   Genes: pldA [b3821]

3457. GLYCAtex_iso2_enzyme concentration (µmol)
   3 macromolecule b0929 (P02931) [outer membrane] + 435.6 fwd efficiency GLYCAtex_iso2_enzyme [cytosol] + 435.6 rev efficiency GLYCAtex_iso2_enzyme [cytosol] -> 1.086 compartment density for om [outer membrane] + 1.086 compartment density for cell [cell]
   Genes: ompF [b0929]

3458. PGMT_iso2_enzyme concentration (µmol)
   macromolecule b1317 (P77366) [cytosol] + 18.5486 fwd efficiency PGMT_iso2_enzyme [cytosol] + 18.5486 rev efficiency PGMT_iso2_enzyme [cytosol] -> 0.219 compartment density for c [cytosol] + 0.219 compartment density for cell [cell]
   Genes: ycjU [b1317]

3459. PPALtex_iso4_enzyme concentration (µmol)
   3 macromolecule b2215 (P06996) [outer membrane] + 609.84 fwd efficiency PPALtex_iso4_enzyme [cytosol] + 609.84 rev efficiency PPALtex_iso4_enzyme [cytosol] -> 1.101 compartment density for om [outer membrane] + 1.101 compartment density for cell [cell]
   Genes: ompC [b2215]

3460. MEPNtex_iso2_enzyme concentration (µmol)
   3 macromolecule b0929 (P02931) [outer membrane] + 435.6 rev efficiency MEPNtex_iso2_enzyme [cytosol] -> 1.086 compartment density for om [outer membrane] + 1.086 compartment density for cell [cell]
   Genes: ompF [b0929]

3461. CHORM_iso1_enzyme concentration (µmol)
   2 macromolecule b2599 (P0A9J8) [cytosol] + 95.9107 fwd efficiency CHORM_iso1_enzyme [cytosol] -> 0.772 compartment density for c [cytosol] + 0.772 compartment density for cell [cell]
   Genes: pheA [b2599]

3462. FE3DHBZStonex_iso1_enzyme concentration (µmol)
   macromolecule b0805 (P75780) [inner membrane] + macromolecule b1252 (P02929) [inner membrane] + macromolecule b3005 (P0ABV2) [inner membrane] + macromolecule b3006 (P0ABU7) [inner membrane] + 15.84 fwd efficiency FE3DHBZStonex_iso1_enzyme [cytosol] -> 1.384 compartment density for im [inner membrane] + 1.384 compartment density for cell [cell]
   Genes: fiu [b0805] and tonB [b1252] and exbD [b3005] and exbB [b3006]

3463. BUTt2rpp_enzyme concentration (µmol)
   macromolecule b2223 (P76460) [inner membrane] + 15.84 fwd efficiency BUTt2rpp_enzyme [cytosol] + 15.84 rev efficiency BUTt2rpp_enzyme [cytosol] -> 0.44 compartment density for im [inner membrane] + 0.44 compartment density for cell [cell]
   Genes: atoE [b2223]

3464. FACOAL60t2pp_iso1_enzyme concentration (µmol)
   macromolecule b1701 (P38135) [inner membrane] + 15.84 fwd efficiency FACOAL60t2pp_iso1_enzyme [cytosol] -> 0.566 compartment density for im [inner membrane] + 0.566 compartment density for cell [cell]
   Genes: fadK [b1701]

3465. NADPHQR2_enzyme concentration (µmol)
   2 macromolecule b3028 (P0AEY5) [cytosol] + 25.4074 fwd efficiency NADPHQR2_enzyme [cytosol] -> 0.386 compartment density for c [cytosol] + 0.386 compartment density for cell [cell]
   Genes: mdaB [b3028]

3466. 3NTD2pp_iso2_enzyme concentration (µmol)
   macromolecule b4213 (P08331) [periplasm] + 77.4734 fwd efficiency 3NTD2pp_iso2_enzyme [cytosol] -> 0.647 compartment density for p [periplasm] + 0.647 compartment density for cell [cell]
   Genes: cpdB [b4213]

3467. ADEt2rpp_iso3_enzyme concentration (µmol)
   macromolecule b3714 (P31466) [inner membrane] + 15.84 fwd efficiency ADEt2rpp_iso3_enzyme [cytosol] + 15.84 rev efficiency ADEt2rpp_iso3_enzyme [cytosol] -> 0.445 compartment density for im [inner membrane] + 0.445 compartment density for cell [cell]
   Genes: adeP [b3714]

3468. Zn2tex_iso1_enzyme concentration (µmol)
   3 macromolecule b0241 (P02932) [outer membrane] + 229.091 fwd efficiency Zn2tex_iso1_enzyme [cytosol] + 110.88 rev efficiency Zn2tex_iso1_enzyme [cytosol] -> 1.053 compartment density for om [outer membrane] + 1.053 compartment density for cell [cell]
   Genes: phoE [b0241]

3469. CYNTtex_iso4_enzyme concentration (µmol)
   3 macromolecule b2215 (P06996) [outer membrane] + 435.6 fwd efficiency CYNTtex_iso4_enzyme [cytosol] + 435.6 rev efficiency CYNTtex_iso4_enzyme [cytosol] -> 1.101 compartment density for om [outer membrane] + 1.101 compartment density for cell [cell]
   Genes: ompC [b2215]

3470. GGPTRCS_enzyme concentration (µmol)
   12 macromolecule b1297 (P78061) [cytosol] + 422.168 fwd efficiency GGPTRCS_enzyme [cytosol] -> 5.664 compartment density for c [cytosol] + 5.664 compartment density for cell [cell]
   Genes: puuA [b1297]

3471. DMStex_iso4_enzyme concentration (µmol)
   3 macromolecule b2215 (P06996) [outer membrane] + 609.84 fwd efficiency DMStex_iso4_enzyme [cytosol] + 609.84 rev efficiency DMStex_iso4_enzyme [cytosol] -> 1.101 compartment density for om [outer membrane] + 1.101 compartment density for cell [cell]
   Genes: ompC [b2215]

3472. TARTRDtex_iso1_enzyme concentration (µmol)
   3 macromolecule b0241 (P02932) [outer membrane] + 110.88 fwd efficiency TARTRDtex_iso1_enzyme [cytosol] + 110.88 rev efficiency TARTRDtex_iso1_enzyme [cytosol] -> 1.053 compartment density for om [outer membrane] + 1.053 compartment density for cell [cell]
   Genes: phoE [b0241]

3473. PACOAT_enzyme concentration (µmol)
   4 macromolecule b1396 (P76084) [cytosol] + 268.9 fwd efficiency PACOAT_enzyme [cytosol] -> 0.56 compartment density for c [cytosol] + 0.56 compartment density for cell [cell]
   Genes: paaI [b1396]

3474. AACPS1_enzyme concentration (µmol)
   macromolecule b2836 (P31119) [cytosol] + 5.7024 fwd efficiency AACPS1_enzyme [cytosol] -> 0.719 compartment density for c [cytosol] + 0.719 compartment density for cell [cell]
   Genes: aas [b2836]

3475. APH160_enzyme concentration (µmol)
   macromolecule b0968 (P0AB65) [cytosol] + 70.5989 fwd efficiency APH160_enzyme [cytosol] -> 0.092 compartment density for c [cytosol] + 0.092 compartment density for cell [cell]
   Genes: yccX [b0968]

3476. PACALDtex_iso4_enzyme concentration (µmol)
   3 macromolecule b2215 (P06996) [outer membrane] + 609.84 fwd efficiency PACALDtex_iso4_enzyme [cytosol] + 609.84 rev efficiency PACALDtex_iso4_enzyme [cytosol] -> 1.101 compartment density for om [outer membrane] + 1.101 compartment density for cell [cell]
   Genes: ompC [b2215]

3477. THRD_L_iso1_enzyme concentration (µmol)
   4 macromolecule b3117 (P0AGF6) [cytosol] + 686.563 fwd efficiency THRD_L_iso1_enzyme [cytosol] -> 1.316 compartment density for c [cytosol] + 1.316 compartment density for cell [cell]
   Genes: tdcB [b3117]

3478. CYNTt2pp_enzyme concentration (µmol)
   macromolecule b0341 (P17583) [inner membrane] + 15.84 fwd efficiency CYNTt2pp_enzyme [cytosol] -> 0.384 compartment density for im [inner membrane] + 0.384 compartment density for cell [cell]
   Genes: cynX [b0341]

3479. IPPMIa_enzyme concentration (µmol)
   macromolecule b0071 (P30126) [cytosol] + macromolecule b0072 (P0A6A6) [cytosol] + 34.6482 fwd efficiency IPPMIa_enzyme [cytosol] + 38.498 rev efficiency IPPMIa_enzyme [cytosol] -> 0.667 compartment density for c [cytosol] + 0.667 compartment density for cell [cell]
   Genes: leuD [b0071] and leuC [b0072]

3480. GLYCDx_enzyme concentration (µmol)
   8 macromolecule b3945 (P0A9S5) [cytosol] + 394.733 fwd efficiency GLYCDx_enzyme [cytosol] -> 2.936 compartment density for c [cytosol] + 2.936 compartment density for cell [cell]
   Genes: gldA [b3945]

3481. PG181abcpp_enzyme concentration (µmol)
   2 macromolecule b0914 (P60752) [inner membrane] + 39.6 fwd efficiency PG181abcpp_enzyme [cytosol] -> 1.164 compartment density for im [inner membrane] + 1.164 compartment density for cell [cell]
   Genes: msbA [b0914]

3482. ADEtex_iso1_enzyme concentration (µmol)
   3 macromolecule b0241 (P02932) [outer membrane] + 110.88 fwd efficiency ADEtex_iso1_enzyme [cytosol] + 110.88 rev efficiency ADEtex_iso1_enzyme [cytosol] -> 1.053 compartment density for om [outer membrane] + 1.053 compartment density for cell [cell]
   Genes: phoE [b0241]

3483. FMNt_enzyme concentration (µmol)
   macromolecule b1985 (P76352) [inner membrane] + 15.84 fwd efficiency FMNt_enzyme [cytosol] -> 0.547 compartment density for im [inner membrane] + 0.547 compartment density for cell [cell]
   Genes: yeeO [b1985]

3484. ALDD3y_iso3_enzyme concentration (µmol)
   2 macromolecule b4269 (P27250) [cytosol] + 371.068 fwd efficiency ALDD3y_iso3_enzyme [cytosol] -> 0.678 compartment density for c [cytosol] + 0.678 compartment density for cell [cell]
   Genes: ahr [b4269]

3485. GLUDC_iso2_enzyme concentration (µmol)
   6 macromolecule b3517 (P69908) [cytosol] + 15.1684 fwd efficiency GLUDC_iso2_enzyme [cytosol] -> 2.796 compartment density for c [cytosol] + 2.796 compartment density for cell [cell]
   Genes: gadA [b3517]

3486. PRAGSr_enzyme concentration (µmol)
   macromolecule b4005 (P15640) [cytosol] + 31.6403 fwd efficiency PRAGSr_enzyme [cytosol] + 28.4763 rev efficiency PRAGSr_enzyme [cytosol] -> 0.429 compartment density for c [cytosol] + 0.429 compartment density for cell [cell]
   Genes: purD [b4005]

3487. ARHGDx_enzyme concentration (µmol)
   4 macromolecule b2913 (P0A9T0) [cytosol] + 208.328 fwd efficiency ARHGDx_enzyme [cytosol] + 208.328 rev efficiency ARHGDx_enzyme [cytosol] -> 1.64 compartment density for c [cytosol] + 1.64 compartment density for cell [cell]
   Genes: serA [b2913]

3488. CBL1tonex_enzyme concentration (µmol)
   macromolecule b1252 (P02929) [inner membrane] + macromolecule b3005 (P0ABV2) [inner membrane] + macromolecule b3006 (P0ABU7) [inner membrane] + macromolecule b3966 (P06129) [inner membrane] + 15.84 fwd efficiency CBL1tonex_enzyme [cytosol] -> 1.238 compartment density for im [inner membrane] + 1.238 compartment density for cell [cell]
   Genes: tonB [b1252] and exbD [b3005] and exbB [b3006] and btuB [b3966]

3489. ACLS_iso2_enzyme concentration (µmol)
   2 macromolecule b3670 (P0ADF8) [cytosol] + 2 macromolecule b3671 (P08142) [cytosol] + 203.851 fwd efficiency ACLS_iso2_enzyme [cytosol] -> 1.316 compartment density for c [cytosol] + 1.316 compartment density for cell [cell]
   Genes: ilvN [b3670] and ilvB [b3671]

3490. ASCBPL_enzyme concentration (µmol)
   6 macromolecule b4192 (P39300) [cytosol] + 34.0243 fwd efficiency ASCBPL_enzyme [cytosol] -> 2.124 compartment density for c [cytosol] + 2.124 compartment density for cell [cell]
   Genes: ulaG [b4192]

3491. ADSS_enzyme concentration (µmol)
   2 macromolecule b4177 (P0A7D4) [cytosol] + 13.0323 fwd efficiency ADSS_enzyme [cytosol] -> 0.864 compartment density for c [cytosol] + 0.864 compartment density for cell [cell]
   Genes: purA [b4177]

3492. CYTDtex_iso2_enzyme concentration (µmol)
   3 macromolecule b0929 (P02931) [outer membrane] + 586.08 fwd efficiency CYTDtex_iso2_enzyme [cytosol] + 586.08 rev efficiency CYTDtex_iso2_enzyme [cytosol] -> 1.086 compartment density for om [outer membrane] + 1.086 compartment density for cell [cell]
   Genes: ompF [b0929]

3493. H2Otex_iso1_enzyme concentration (µmol)
   3 macromolecule b0241 (P02932) [outer membrane] + 16363.6 fwd efficiency H2Otex_iso1_enzyme [cytosol] + 7920 rev efficiency H2Otex_iso1_enzyme [cytosol] -> 1.053 compartment density for om [outer membrane] + 1.053 compartment density for cell [cell]
   Genes: phoE [b0241]

3494. GLYC3Ptex_iso2_enzyme concentration (µmol)
   3 macromolecule b0929 (P02931) [outer membrane] + 435.6 fwd efficiency GLYC3Ptex_iso2_enzyme [cytosol] + 435.6 rev efficiency GLYC3Ptex_iso2_enzyme [cytosol] -> 1.086 compartment density for om [outer membrane] + 1.086 compartment density for cell [cell]
   Genes: ompF [b0929]

3495. CA2tex_iso4_enzyme concentration (µmol)
   3 macromolecule b2215 (P06996) [outer membrane] + 900 fwd efficiency CA2tex_iso4_enzyme [cytosol] + 435.6 rev efficiency CA2tex_iso4_enzyme [cytosol] -> 1.101 compartment density for om [outer membrane] + 1.101 compartment density for cell [cell]
   Genes: ompC [b2215]

3496. HISabcpp_enzyme concentration (µmol)
   2 macromolecule b2306 (P07109) [inner membrane] + macromolecule b2307 (P0AEU3) [inner membrane] + macromolecule b2308 (P52094) [inner membrane] + 50 macromolecule b2309 (P0AEU0) [inner membrane] + 39.6 fwd efficiency HISabcpp_enzyme [cytosol] -> 13.98 compartment density for im [inner membrane] + 13.98 compartment density for cell [cell]
   Genes: hisP [b2306] and hisM [b2307] and hisQ [b2308] and hisJ [b2309]

3497. PLIPA2A161pp_enzyme concentration (µmol)
   2 macromolecule b3821 (P0A921) [periplasm] + 232.373 fwd efficiency PLIPA2A161pp_enzyme [cytosol] -> 0.578 compartment density for p [periplasm] + 0.578 compartment density for cell [cell]
   Genes: pldA [b3821]

3498. AI2K_enzyme concentration (µmol)
   macromolecule b1511 (P77432) [cytosol] + 85.0925 fwd efficiency AI2K_enzyme [cytosol] -> 0.53 compartment density for c [cytosol] + 0.53 compartment density for cell [cell]
   Genes: lsrK [b1511]

3499. NADHPO_enzyme concentration (µmol)
   10 macromolecule b0605 (P0AE08) [cytosol] + 2 macromolecule b0606 (P35340) [cytosol] + 29.7475 fwd efficiency NADHPO_enzyme [cytosol] -> 2.912 compartment density for c [cytosol] + 2.912 compartment density for cell [cell]
   Genes: ahpC [b0605] and ahpF [b0606]

3500. ACACT3r_iso2_enzyme concentration (µmol)
   macromolecule b3845 (P21151) [cytosol] + 8.4744 fwd efficiency ACACT3r_iso2_enzyme [cytosol] + 8.4744 rev efficiency ACACT3r_iso2_enzyme [cytosol] -> 0.387 compartment density for c [cytosol] + 0.387 compartment density for cell [cell]
   Genes: fadA [b3845]

3501. PGSA181_enzyme concentration (µmol)
   macromolecule b1912 (P0ABF8) [cytosol] + 13.8125 fwd efficiency PGSA181_enzyme [cytosol] -> 0.182 compartment density for c [cytosol] + 0.182 compartment density for cell [cell]
   Genes: pgsA [b1912]

3502. XYLUt2pp_enzyme concentration (µmol)
   macromolecule b3577 (P37674) [inner membrane] + macromolecule b3578 (P37675) [inner membrane] + macromolecule b3579 (P37676) [inner membrane] + 15.84 fwd efficiency XYLUt2pp_enzyme [cytosol] -> 0.91 compartment density for im [inner membrane] + 0.91 compartment density for cell [cell]
   Genes: yiaM [b3577] and yiaN [b3578] and yiaO [b3579]

3503. AM4PA_enzyme concentration (µmol)
   macromolecule b0110 (P13016) [cytosol] + 8.66448 fwd efficiency AM4PA_enzyme [cytosol] -> 0.183 compartment density for c [cytosol] + 0.183 compartment density for cell [cell]
   Genes: ampD [b0110]

3504. G1PP_iso1_enzyme concentration (µmol)
   macromolecule b2293 (P77625) [cytosol] + 5.44896 fwd efficiency G1PP_iso1_enzyme [cytosol] -> 0.216 compartment density for c [cytosol] + 0.216 compartment density for cell [cell]
   Genes: hxpA [b2293]

Subsystem: Transport